Oxidative phosphorylation in Acinetobacter baumannii strain 470.1288
Subsystem of iCN718 strain model 470.1288, a genome-scale metabolic model of Acinetobacter baumannii strain 470.1288. It holds 7 reactions and 30 genes.

reaction | equation | compartment | EC | gene rule | PMID
NADH5: NADH dehydrogenase (ubiquinone-8 ) | H+ + Nicotinamide adenine dinucleotide - reduced + Ubiquinone-8 -> Nicotinamide adenine dinucleotide + Ubiquinol-8 | cytosol | - | (ABAYE3048 and ABAYE3049 and ABAYE3050 and ABAYE3051 and ABAYE3052 and ABAYE3053 and ABAYE3054 and ABAYE3055 and ABAYE3056 and ABAYE3057 and ABAYE3058 and ABAYE3059 and ABAYE3060) and (ABAYE0977 or ABAYE1736) | -
NADH10: NADH dehydrogenase (menaquinone-8 & 0 protons) | H+ + Menaquinone 8 + Nicotinamide adenine dinucleotide - reduced -> Menaquinol 8 + Nicotinamide adenine dinucleotide | cytosol | - | (ABAYE3048 and ABAYE3049 and ABAYE3050 and ABAYE3051 and ABAYE3052 and ABAYE3053 and ABAYE3054 and ABAYE3055 and ABAYE3056 and ABAYE3057 and ABAYE3058 and ABAYE3059 and ABAYE3060) and (ABAYE0977 or ABAYE1736) | -
NADH9: NADH dehydrogenase (demethylmenaquinone-8 & 0 protons) | 2-Demethylmenaquinone 8 + H+ + Nicotinamide adenine dinucleotide - reduced -> 2-Demethylmenaquinol 8 + Nicotinamide adenine dinucleotide | cytosol | - | (ABAYE3048 and ABAYE3049 and ABAYE3050 and ABAYE3051 and ABAYE3052 and ABAYE3053 and ABAYE3054 and ABAYE3055 and ABAYE3056 and ABAYE3057 and ABAYE3058 and ABAYE3059 and ABAYE3060) and (ABAYE0977 or ABAYE1736) | -
SUCD4: Succinate dehyrdogenase | Flavin adenine dinucleotide reduced + Ubiquinone-8 -> Flavin adenine dinucleotide oxidized + Ubiquinol-8 | cytosol | - | ABAYE0774 and ABAYE0775 and ABAYE0776 and sdhB [ABAYE0777] | -
CYTBD: Cytochrome oxidase bd (ubiquinol-8: 2 protons) | 2 H+ [cytosol] + 0.5 O2 [cytosol] + Ubiquinol-8 [cytosol] -> H2O [cytosol] + 2 H+ [extracellular space] + Ubiquinone-8 [cytosol] | several | - | ABAYE1385 and ABAYE1386 and ABAYE1387 and ABAYE1388 and ABAYE1389 and ((ABAYE1636 and ABAYE1637) or (ABAYE2219 and ABAYE2220)) | -
PPA: Inorganic diphosphatase | H2O + Diphosphate -> H+ + 2 Phosphate | cytosol | 3.6.1.1 | ABAYE3675 | -
PPK: Polyphosphate kinase | ATP C10H12N5O13P3 + Phosphate <-> ADP C10H12N5O10P2 + Diphosphate | cytosol | - | ABAYE2803 | -

Genes: ABAYE3048, ABAYE3049, ABAYE3050, ABAYE3051, ABAYE3052, ABAYE3053, ABAYE3054, ABAYE3055, ABAYE3056, ABAYE3057, ABAYE3058, ABAYE3059, ABAYE3060, ABAYE0977, ABAYE1736, ABAYE0774, ABAYE0775, ABAYE0776, sdhB, ABAYE1385, ABAYE1386, ABAYE1387, ABAYE1388, ABAYE1389, ABAYE1636, ABAYE1637, ABAYE2219, ABAYE2220, ABAYE3675, ABAYE2803